Terpenoid backbone biosynthesis in Clostridium thermocellum (strain ATCC 27405 / DSM 1237)
Subsystem of Path2Models BMID000000141509, a genome-scale metabolic model of Clostridium thermocellum (strain ATCC 27405 / DSM 1237). It holds 16 reactions and 22 genes.
The model assigns no subsystems; reactions are grouped by the KEGG pathway of their KEGG reaction, so a group may be only a fragment of its pathway. Arrows are two-way because the pipeline did not curate directions.

- H(+) + pyruvate + D-glyceraldehyde 3-phosphate <-> CO(2) + 1-deoxy-D-xylulose 5-phosphate(2-) in the intracellular. 1-Deoxy-D-xylulose-5-phosphate pyruvate-lyase (carboxylating) (EC 2.2.1.7), encoded by dxs or MetaCyc_GIW8_857_MONOMER.
- H(+) + NADPH + 1-deoxy-D-xylulose 5-phosphate(2-) <-> 2-C-methyl-D-erythritol 4-phosphate(2-) + NADP(+) in the intracellular. 1-Deoxy-D-xylulose-5-phosphate isomeroreductase (EC 1.1.1.267), encoded by CTHE_RS05170 or MetaCyc_GIW8_1034_MONOMER.
- H(+) + diphosphate(3-) + 4-CDP-2-C-methyl-D-erythritol(2-) <-> H(+) + 2-C-methyl-D-erythritol 4-phosphate(2-) + CTP(3-) in the intracellular. CTP: 2-C-Methyl-D-erythritol 4-phosphate cytidylyltransferase (EC 2.7.7.60), encoded by ispD or MetaCyc_GIW8_3053_MONOMER.
- Dimethylallyl diphosphate + H2O + NADP(+) <-> H(+) + NADPH + 1-hydroxy-2-methyl-2-(E)-butenyl 4-diphosphate in the intracellular. dimethyallyl diphosphate:NADP+ oxidoreductase (EC 1.17.1.2), encoded by CTHE_RS17060 or MetaCyc_GIW8_741_MONOMER.
- H(+) + 2-C-methyl-D-erythritol 2,4-cyclic diphosphate(2-) + 2 reduced ferredoxin <-> 2 oxidized ferredoxin + H2O + 1-hydroxy-2-methyl-2-(E)-butenyl 4-diphosphate in the intracellular. (E)-4-hydroxy-3-methylbut-2-en-1-yl-diphosphate:oxidized ferredoxin oxidoreductase (hydrating) (EC 1.17.7.1), encoded by ispG or MetaCyc_GIW8_1032_MONOMER.
- Dimethylallyl diphosphate + H2O + NAD(+) <-> H(+) + NADH(2-) + 1-hydroxy-2-methyl-2-(E)-butenyl 4-diphosphate in the intracellular. R08210 (EC 1.17.1.2), encoded by CTHE_RS17060.
- H2O + NADP(+) + Isopentenyl diphosphate <-> H(+) + NADPH + 1-hydroxy-2-methyl-2-(E)-butenyl 4-diphosphate in the intracellular. isopentenyl-diphosphate:NAD(P)+ oxidoreductase (EC 1.17.1.2), encoded by CTHE_RS17060 or MetaCyc_GIW8_741_MONOMER.
- H2O + NAD(+) + Isopentenyl diphosphate <-> H(+) + NADH(2-) + 1-hydroxy-2-methyl-2-(E)-butenyl 4-diphosphate in the intracellular. isopentenyl-diphosphate:NAD+ oxidoreductase (EC 1.17.1.2), encoded by CTHE_RS17060.
- H(+) + 4-CDP-2-C-methyl-D-erythritol 2-phosphate + ADP <-> 4-CDP-2-C-methyl-D-erythritol(2-) + ATP in the intracellular. ATP:4-(Cytidine 5'-diphospho)-2-C-methyl-D-erythritol 2-phosphotransferase (EC 2.7.1.148), encoded by ispE or MetaCyc_GIW8_2480_MONOMER.
- 4-CDP-2-C-methyl-D-erythritol 2-phosphate <-> 2-C-methyl-D-erythritol 2,4-cyclic diphosphate(2-) + CMP in the intracellular. 2-Phospho-4-(cytidine 5'-diphospho)-2-C-methyl-D-erythritol CMP-lyase (cyclizing) (EC 4.6.1.12), encoded by ispF or MetaCyc_GIW8_3058_MONOMER.
- Dimethylallyl diphosphate <-> Isopentenyl diphosphate in the intracellular. Isopentenyl-diphosphate delta3-delta2-isomerase (EC 5.3.3.2), no gene assigned.
- Dimethylallyl diphosphate + Isopentenyl diphosphate <-> Geranyl diphosphate + diphosphate(3-) in the intracellular. GPPSYN-RXN (EC 2.5.1.1, 2.5.1.10, 2.5.1.29), encoded by CTHE_RS04305.
- Geranyl diphosphate + Isopentenyl diphosphate <-> diphosphate(3-) + Farnesyl diphosphate in the intracellular. Geranyl-diphosphate:isopentenyl-diphosphate geranyltrans-transferase (EC 2.5.1.1, 2.5.1.10, 2.5.1.29), encoded by CTHE_RS04305 or MetaCyc_GIW8_860_MONOMER.
- Farnesyl diphosphate + 8 Isopentenyl diphosphate <-> 8 diphosphate(3-) + Undecaprenyl diphosphate in the intracellular. (2E,6E)-farnesyl-diphosphate:isopentenyl-diphosphate cistransferase (adding 8 isopentenyl units) (EC 2.5.1.31), encoded by uppS or MetaCyc_GIW8_1036_MONOMER.
- Farnesyl diphosphate + Isopentenyl diphosphate <-> diphosphate(3-) + Geranylgeranyl diphosphate in the intracellular. trans,trans-Farnesyl-diphosphate:isopentenyl-diphosphate farnesyltranstransferase (EC 2.5.1.29), encoded by CTHE_RS04305.
- Farnesyl diphosphate + 4 Isopentenyl diphosphate <-> 4 diphosphate(3-) + all-trans-Heptaprenyl diphosphate in the intracellular. (2E,6E)-farnesyl-diphosphate:isopentenyl-diphosphate farnesyltranstransferase (adding 4 isopentenyl units) (EC 2.5.1.30), encoded by CTHE_RS02920 or CTHE_RS02925 or MetaCyc_GIW8_581_MONOMER or MetaCyc_GIW8_582_MONOMER.

Genes: dxs, MetaCyc_GIW8_857_MONOMER, CTHE_RS05170, MetaCyc_GIW8_1034_MONOMER, ispD, MetaCyc_GIW8_3053_MONOMER, ispE, MetaCyc_GIW8_2480_MONOMER, ispF, MetaCyc_GIW8_3058_MONOMER, ispG, MetaCyc_GIW8_1032_MONOMER, CTHE_RS17060, MetaCyc_GIW8_741_MONOMER, CTHE_RS04305, MetaCyc_GIW8_860_MONOMER, uppS, MetaCyc_GIW8_1036_MONOMER, CTHE_RS02920, CTHE_RS02925, MetaCyc_GIW8_581_MONOMER, MetaCyc_GIW8_582_MONOMER